Cardiolipin Biosynthesis CL(16:0/18:0/18:0/18:3(6Z,9Z,12Z)) (SMP0080949, PW081965)

Organism: Arabidopsis thaliana
Category: Metabolite Pathway / Metabolic

Summary:
Cardiolipin (CL) is an important component of the inner mitochondrial membrane, and it is essential for the optimal function of numerous enzymes that are involved in mitochondrial energy metabolism (Wikipedia). Cardiolipin biosynthesis occurs mainly in the mitochondria. All membrane-localized enzymes are coloured dark green in the image. First, dihydroxyacetone phosphate (or glycerone phosphate) from glycolysis is used by the chloroplastic enzyme glycerol-3-phosphate dehydrogenase [NAD(+)] to synthesize sn-glycerol 3-phosphate. Second, the mitochondrial enzyme glycerol-3-phosphate acyltransferase esterifies an acyl-group to the sn-1 position of sn-glycerol 3-phosphate to form 1-acyl-sn-glycerol 3-phosphate (lysophosphatidic acid or LPA). Third, the enzyme 1-acyl-sn-glycerol-3-phosphate acyltransferase converts LPA into phosphatidic acid (PA or 1,2-diacyl-sn-glycerol 3-phosphate) by esterifying an acyl-group to the sn-2 position of the glycerol backbone. PA is then transferred to the inner mitochondrial membrane to continue cardiolipin synthesis. Fourth, magnesium-dependent phosphatidate cytidylyltransferase catalyzes the conversion of PA into CDP-diacylglycerol. Fifth, CDP-diacylglycerol--glycerol-3-phosphate 3-phosphatidyltransferase synthesizes phosphatidylglycerophosphate (PGP). Sixth, phosphatidylglycerophosphatase and protein-tyrosine phosphatase dephosphorylates PGP to form phosphatidylglycerol (PG). Last, cardiolipin synthase catalyzes the synthesis of cardiolipin by transferring a phosphatidyl group from a second CDP-diacylglycerol to PG. It requires a divalent metal cation cofactor.

Reactions and transport:
1. NADH + Dihydroxyacetone phosphate + Hydrogen Ion => NAD + Glycerol 3-phosphate; catalyst: Glycerol-3-phosphate dehydrogenase [NAD(+)], chloroplastic (DHAPRD)
2. Palmityl-CoA + Glycerol 3-phosphate => Coenzyme A + LPA(16:0/0:0); catalyst: glycerol-3-phosphate acyltransferase 1 (GPAT1)
3. Stearoyl-CoA + LPA(16:0/0:0) => Coenzyme A + PA(16:0/18:0); catalyst: 1-acyl-sn-glycerol-3-phosphate acyltransferase 3 (LPAT3)
4. Transport: PA(16:0/18:0) [Mitochondrial Outer Membrane] => PA(16:0/18:0) [Mitochondrial Inner Membrane]
5. Cytidine triphosphate + PA(16:0/18:0) => CDP-DG(16:0/18:0) + Pyrophosphate; catalyst: Phosphatidate cytidylyltransferase 1 (CDS1); EC 2.7.7.41
6. CDP-DG(16:0/18:0) + Glycerol 3-phosphate => Cytidine monophosphate + PGP(16:0/18:0); catalyst: CDP-diacylglycerol--glycerol-3-phosphate 3-phosphatidyltransferase 1, chloroplastic (PGP1); EC 2.7.8.5
7. Water + PGP(16:0/18:0) => PG(16:0/18:0) + Phosphate; catalyst: Putative dual specificity protein phosphatase DSP8 (AT2G35680)
8. CDP-DG(18:0/18:3(6Z,9Z,12Z)) + PG(16:0/18:0) => Cytidine monophosphate + CL(16:0/18:0/18:0/18:3(6Z,9Z,12Z)); catalyst: Cardiolipin synthase (CMP-forming), mitochondrial (CLS)

Linked pathways:
Glycolysis via Dihydroxyacetone phosphate

Proteins:
Cardiolipin synthase (CMP-forming), mitochondrial (CLS, Q93YW7); Phosphatidate cytidylyltransferase 1 (CDS1, O04928); 1-acyl-sn-glycerol-3-phosphate acyltransferase 3 (LPAT3, Q9SYC8); Putative dual specificity protein phosphatase DSP8 (AT2G35680, Q9ZQP1); glycerol-3-phosphate acyltransferase 1 (GPAT1, Q9SHJ5); CDP-diacylglycerol--glycerol-3-phosphate 3-phosphatidyltransferase 1, chloroplastic (PGP1, O80952); Glycerol-3-phosphate dehydrogenase [NAD(+)] 1, chloroplastic (DHAPRD, Q9SCX9)

Metabolites:
CDP-DG(16:0/18:0); CDP-DG(18:0/18:3(6Z,9Z,12Z)); CL(16:0/18:0/18:0/18:3(6Z,9Z,12Z)); Coenzyme A; Cytidine monophosphate; Cytidine triphosphate; Dihydroxyacetone phosphate; Glycerol 3-phosphate; Hydrogen Ion; LPA(16:0/0:0); NAD; NADH; PA(16:0/18:0); PG(16:0/18:0); PGP(16:0/18:0); Palmityl-CoA; Phosphate; Pyrophosphate; Stearoyl-CoA; Water

References:
PMID 22409430, PMID 22303259, PMID 9628582, PMID 27862469, PMID 14593172, PMID 12897259, PMID 11130712, PMID 14993207, PMID 9085581, PMID 12068104, PMID 10617197